Cardiolipin Biosynthesis CL(14:1(9Z)/15:0/15:0/20:4(5Z,8Z,11Z,14Z)) (SMP0097114, PW098137)

Organism: Drosophila melanogaster
Category: Metabolite Pathway / Metabolic

Description
Cardiolipin (CL) is an important component of the inner mitochondrial membrane where it constitutes about 20% of the total lipid composition. It is essential for the optimal function of numerous enzymes that are involved in mitochondrial energy metabolism (Wikipedia). Cardiolipin biosynthesis occurs mainly in the mitochondria, but there also exists an alternative synthesis route for CDP-diacylglycerol that takes place in the endoplasmic reticulum. This second route may supplement this pathway. All membrane-localized enzymes are coloured dark green in the image. First, dihydroxyacetone phosphate (or glycerone phosphate) from glycolysis is used by the cytosolic enzyme glycerol-3-phosphate dehydrogenase [NAD(+)] to synthesize sn-glycerol 3-phosphate. Second, the mitochondrial outer membrane enzyme glycerol-3-phosphate acyltransferase esterifies an acyl-group to the sn-1 position of sn-glycerol 3-phosphate to form 1-acyl-sn-glycerol 3-phosphate (lysophosphatidic acid or LPA). Third, the enzyme 1-acyl-sn-glycerol-3-phosphate acyltransferase converts LPA into phosphatidic acid (PA or 1,2-diacyl-sn-glycerol 3-phosphate) by esterifying an acyl-group to the sn-2 position of the glycerol backbone. PA is then transferred to the inner mitochondrial membrane to continue cardiolipin synthesis. Fourth, magnesium-dependent phosphatidate cytidylyltransferase catalyzes the conversion of PA into CDP-diacylglycerol. Fifth, CDP-diacylglycerol--glycerol-3-phosphate 3-phosphatidyltransferase synthesizes phosphatidylglycerophosphate (PGP). Sixth, phosphatidylglycerophosphatase and protein-tyrosine phosphatase dephosphorylates PGP to form phosphatidylglycerol (PG). Last, cardiolipin synthase catalyzes the synthesis of cardiolipin by transferring a phosphatidyl group from a second CDP-diacylglycerol to PG. It requires a divalent metal cation cofactor.

Reactions
1. NADH + Dihydroxyacetone phosphate + Hydrogen Ion => NAD + Glycerol 3-phosphate; enzyme: Glycerol-3-phosphate dehydrogenase [NAD(+)], cytoplasmic (Gpdh)
2. Myristoleoyl-CoA + Glycerol 3-phosphate => Coenzyme A + LPA(14:1(9Z)/0:0); enzyme: BcDNA.GH07066 (mino)
3. Pentadecanoyl-CoA + LPA(14:1(9Z)/0:0) => Coenzyme A + PA(14:1(9Z)/15:0); enzyme: 1-acyl-sn-glycerol-3-phosphate acyltransferase (Agpat1)
4. Transport: PA(14:1(9Z)/15:0) [Mitochondrial Outer Membrane] => PA(14:1(9Z)/15:0) [Mitochondrial Inner Membrane]
5. Cytidine triphosphate + PA(14:1(9Z)/15:0) => CDP-DG(14:1(9Z)/15:0) + Pyrophosphate; enzyme: Phosphatidate cytidylyltransferase (CdsA-RA); EC 2.7.7.41
6. CDP-DG(14:1(9Z)/15:0) + Glycerol 3-phosphate => Cytidine monophosphate + PGP(14:1(9Z)/15:0); enzyme: CDP-diacylglycerol--glycerol-3-phosphate 3-phosphatidyltransferase (PL D); EC 2.7.8.5
7. Water + PGP(14:1(9Z)/15:0) => PG(14:1(9Z)/15:0) + Phosphate; enzyme: Phosphatidylglycerophosphatase and protein-tyrosine phosphatase 1 (PTPMT1)
8. CDP-DG(15:0/20:4(5Z,8Z,11Z,14Z)) + PG(14:1(9Z)/15:0) => Cytidine monophosphate + CL(14:1(9Z)/15:0/15:0/20:4(5Z,8Z,11Z,14Z)); enzyme: Probable cardiolipin synthase (CMP-forming) (CLS)

Linked pathways
Glycolysis via Dihydroxyacetone phosphate

Proteins
Phosphatidate cytidylyltransferase (CdsA-RA, B6IDT4); BcDNA.GH07066 (mino, Q9Y137); 1-acyl-sn-glycerol-3-phosphate acyltransferase (Agpat1, Q9VYJ4); Glycerol-3-phosphate dehydrogenase [NAD(+)], cytoplasmic (Gpdh, Q9VML0); CDP-diacylglycerol--glycerol-3-phosphate 3-phosphatidyltransferase (PL D, Q9VE36); Phosphatidylglycerophosphatase and protein-tyrosine phosphatase 1 (PTPMT1, Q9VCI6); Probable cardiolipin synthase (CMP-forming) (CLS, Q9VBN4)

Metabolites
CDP-DG(14:1(9Z)/15:0); CDP-DG(15:0/20:4(5Z,8Z,11Z,14Z)); CL(14:1(9Z)/15:0/15:0/20:4(5Z,8Z,11Z,14Z)); Coenzyme A; Cytidine monophosphate; Cytidine triphosphate; Dihydroxyacetone phosphate; Glycerol 3-phosphate; Hydrogen Ion; LPA(14:1(9Z)/0:0); Myristoleoyl-CoA; NAD; NADH; PA(14:1(9Z)/15:0); PG(14:1(9Z)/15:0); PGP(14:1(9Z)/15:0); Pentadecanoyl-CoA; Phosphate; Pyrophosphate; Water

References
PMID 21676256, PMID 22409430, PMID 21985965, PMID 10731132, PMID 12537568, PMID 12537572